Plasmodium vivax Sal-1_GCF_000002415.2.faa (wupeng1998/PEAR): Nucleotide Salvage Pathway
Organism: Plasmodium vivax
60 reactions and 52 genes.
The model file names no subsystems; reactions are grouped by the subsystem or pathway that their identifiers have in BiGG, VMH, KEGG or MetaCyc, so a group may be only a fragment of its pathway.

1. Adenylate kinase (ADK1), EC 2.7.4.3
   AMP + ATP ⇌ 2 ADP  (cytosol)
   Genes: XP_001608365.1 or XP_001613080.1 or XP_001613100.1 or XP_001613526.1 or XP_001614399.1 or XP_001615002.1

2. Adenylate cyclase (ADNCYC), EC 4.6.1.1
   ATP → CAMP + Diphosphate  (cytosol)
   Genes: XP_001608592.1 or XP_001615500.1 or XP_001616904.1

3. 3',5'-cyclic-nucleotide phosphodiesterase (PDE1), EC 3.1.4.17, 3.1.4.53
   CAMP + H2O → AMP + H+  (cytosol)
   Genes: XP_001612930.1 or XP_001613926.1 or XP_001615684.1 or XP_001617140.1 or XP_001617141.1

4. Ap4A synthetase (AP4AS), EC 2.7.7
   2 ATP + H+ → P1,P4-Bis(5'-adenosyl) tetraphosphate + Diphosphate  (cytosol)
   Genes: XP_001616785.1

5. Ap4A hydrolase (AP4AH), EC 3.6.1.41
   P1,P4-Bis(5'-adenosyl) tetraphosphate + H2O → 2 ADP + 2 H+  (cytosol)
   Genes: XP_001608591.1 or XP_001616809.1

6. ATP amine hydrolysis (spontaneous) (ATPHs), EC 3.5.4.17, 3.5.4.18
   ATP + H2O + H+ → ITP + Ammonium  (cytosol)
   Genes: none (spontaneous)

7. Nucleoside triphosphate pyrophosphorylase (itp) (NTPP9), EC 3.6.1.-, 3.6.1.8, 3.6.1.9
   H2O + ITP → H+ + IMP + Diphosphate  (cytosol)
   Genes: XP_001612812.1

8. 5'-nucleotidase (IMP) (NTD11), EC 3.1.3.5, 3.1.3.99
   H2O + IMP → Inosine + Phosphate  (cytosol)
   Genes: XP_001616535.1

9. Purine-nucleoside phosphorylase (Inosine) (PUNP5), EC 2.4.2.1, 2.4.2.15
   Inosine + Phosphate ⇌ Hypoxanthine + Alpha-D-Ribose 1-phosphate  (cytosol)
   Genes: XP_001613823.1

10. Hypoxanthine phosphoribosyltransferase (Hypoxanthine) (HXPRT), EC 2.4.2.8
   Hypoxanthine + 5-Phospho-alpha-D-ribose 1-diphosphate → IMP + Diphosphate  (cytosol)
   Genes: XP_001614435.1

11. Purine-nucleoside phosphorylase (Deoxyinosine) (PUNP6), EC 2.4.2.1, 2.4.2.4
   Deoxyinosine + Phosphate ⇌ 2-Deoxy-D-ribose 1-phosphate + Hypoxanthine  (cytosol)
   Genes: XP_001613823.1

12. Purine-nucleoside phosphorylase (Deoxyadenosine) (PUNP2), EC 2.4.2.1
   Deoxyadenosine + Phosphate ⇌ 2-Deoxy-D-ribose 1-phosphate + Adenine  (cytosol)
   Genes: XP_001613823.1

13. Purine-nucleoside phosphorylase (Deoxyguanosine) (PUNP4), EC 2.4.2.1, 2.4.2.4
   Deoxyguanosine + Phosphate ⇌ 2-Deoxy-D-ribose 1-phosphate + Guanine  (cytosol)
   Genes: XP_001613823.1

14. Guanine phosphoribosyltransferase (GUAPRT), EC 2.4.2.22, 2.4.2.7, 2.4.2.8
   Guanine + 5-Phospho-alpha-D-ribose 1-diphosphate → GMP + Diphosphate  (cytosol)
   Genes: XP_001614435.1

15. Guanylate kinase (GMP:ATP) (GK1), EC 2.7.4.8
   ATP + GMP ⇌ ADP + GDP  (cytosol)
   Genes: XP_001614038.1 or XP_001614827.1

16. 5'-nucleotidase (GMP) (NTD9), EC 3.1.3.5
   GMP + H2O → Guanosine + Phosphate  (cytosol)
   Genes: XP_001616535.1

17. Guanosine kinase (GSNK), EC 2.7.1.73
   ATP + Guanosine → ADP + GMP + H+  (cytosol)

18. Purine-nucleoside phosphorylase (Xanthosine) (PUNP7), EC 2.4.2.-, 2.4.2.1
   Phosphate + Xanthosine ⇌ Alpha-D-Ribose 1-phosphate + Xanthine  (cytosol)
   Genes: XP_001613823.1

19. Pyrimidine-nucleoside phosphorylase (uracil) (PYNP2r), EC 2.4.2.2, 2.4.2.3
   Phosphate + Uridine ⇌ Alpha-D-Ribose 1-phosphate + Uracil  (cytosol)
   Genes: XP_001613823.1

20. Xanthine phosphoribosyltransferase (XPPT), EC 2.4.2.22, 2.4.2.8
   5-Phospho-alpha-D-ribose 1-diphosphate + Xanthine → Diphosphate + Xanthosine 5'-phosphate  (cytosol)
   Genes: XP_001614435.1

21. Cytidylate kinase (CMP) (CYTK1), EC 2.7.4.14, 2.7.4.25
   ATP + CMP ⇌ ADP + CDP  (cytosol)
   Genes: XP_001613100.1 or XP_001613521.1

22. Nucleoside-diphosphate kinase (ATP:CDP) (NDPK3), EC 2.7.4.6
   ATP + CDP ⇌ ADP + CTP  (cytosol)
   Genes: XP_001613100.1 or XP_001616081.1 or XP_001616447.1

23. Nucleoside-triphosphatase (CTP) (NTP5), EC 3.6.1.15, 3.6.1.5
   CTP + H2O → CDP + H+ + Phosphate  (cytosol)
   Genes: XP_001617155.1

24. Ribonucleoside-diphosphate reductase (CDP) (RNDR3), EC 1.17.4.1
   CDP + Reduced thioredoxin → DCDP + H2O + Oxidized thioredoxin  (cytosol)
   Genes: (XP_001616604.1 and XP_001616894.1) or (XP_001614788.1 and XP_001616604.1 and XP_001616894.1) or (XP_001615815.1 and XP_001616604.1 and XP_001616894.1) or (XP_001614470.1 and XP_001615815.1 and XP_001616604.1 and XP_001616894.1)

25. Cytidylate kinase (dCMP) (CYTK2), EC 2.7.4.13, 2.7.4.14, 2.7.4.25
   ATP + DCMP ⇌ ADP + DCDP  (cytosol)
   Genes: XP_001613100.1 or XP_001613521.1

26. Nucleoside-diphosphate kinase (ATP:dCDP) (NDPK7), EC 2.7.4.6
   ATP + DCDP ⇌ ADP + DCTP  (cytosol)
   Genes: XP_001613100.1 or XP_001616081.1 or XP_001616447.1

27. DCTP deaminase (DCTPD), EC 3.5.4.13
   DCTP + H2O + H+ → DUTP + Ammonium  (cytosol)
   Genes: XP_001614272.1

28. DUTP diphosphatase (DUTPDP), EC 3.6.1.-, 3.6.1.23, 3.6.1.9
   DUTP + H2O → DUMP + H+ + Diphosphate  (cytosol)
   Genes: XP_001615386.1

29. Thymidylate synthase (TMDS), EC 2.1.1.45
   DUMP + 5,10-Methylenetetrahydrofolate → 7,8-Dihydrofolate + DTMP  (cytosol)
   Genes: XP_001615082.1

30. DTMP kinase (DTMPK), EC 2.7.4.12, 2.7.4.13, 2.7.4.9
   ATP + DTMP ⇌ ADP + DTDP  (cytosol)
   Genes: XP_001614038.1

31. Nucleoside-diphosphate kinase (ATP:dTDP) (NDPK4), EC 2.7.4.6
   ATP + DTDP ⇌ ADP + DTTP  (cytosol)
   Genes: XP_001613100.1 or XP_001616081.1 or XP_001616447.1

32. Nucleoside triphosphate pyrophosphorylase (dttp) (NTPP7), EC 3.6.1.19, 3.6.1.9
   DTTP + H2O → DTMP + H+ + Diphosphate  (cytosol)
   Genes: XP_001617064.1

33. Uridylate kinase (dUMP) (URIDK2r), EC 2.7.4.13, 2.7.4.4, 2.7.4.9
   ATP + DUMP ⇌ ADP + DUDP  (cytosol)
   Genes: XP_001614038.1

34. Nucleoside-diphosphate kinase (ATP:dUDP) (NDPK6), EC 2.7.4.6
   ATP + DUDP ⇌ ADP + DUTP  (cytosol)
   Genes: XP_001613100.1 or XP_001616081.1 or XP_001616447.1

35. Ribonucleoside-diphosphate reductase (CDP) (glutaredoxin) (RNDR3b)
   CDP + Glutaredoxin (reduced) → DCDP + Glutaredoxin (oxidized) + H2O  (cytosol)
   Genes: XP_001616093.1 or (XP_001616604.1 and XP_001616894.1) or (XP_001614470.1 and XP_001616604.1 and XP_001616894.1) or (XP_001613085.1 and XP_001614470.1 and XP_001616604.1 and XP_001616894.1)

36. Deoxyadenosine deaminase (DADA), EC 3.5.4.4
   Deoxyadenosine + H2O + H+ → Deoxyinosine + Ammonium  (cytosol)
   Genes: XP_001608474.1

37. Deoxyadenylate kinase (DADK), EC 2.7.4.11, 2.7.4.13, 2.7.4.3
   ATP + DAMP ⇌ ADP + DADP  (cytosol)
   Genes: XP_001613080.1 or XP_001613100.1 or XP_001613526.1 or XP_001614399.1 or XP_001615002.1

38. Nucleoside-diphosphate kinase (ATP:dADP) (NDPK8), EC 2.7.4.6
   ATP + DADP ⇌ ADP + DATP  (cytosol)
   Genes: XP_001613100.1 or XP_001616081.1 or XP_001616447.1

39. Deoxyguanylate kinase (dGMP:ATP) (DGK1), EC 2.7.4.12, 2.7.4.13, 2.7.4.8
   ATP + DGMP ⇌ ADP + DGDP  (cytosol)
   Genes: XP_001614038.1 or XP_001614827.1

40. Nucleoside-diphosphate kinase (ATP:dGDP) (NDPK5), EC 2.7.4.6
   ATP + DGDP ⇌ ADP + DGTP  (cytosol)
   Genes: XP_001613100.1 or XP_001616081.1 or XP_001616447.1

41. GTP amine hydrolysis (spontaneous) (GTPHs)
   GTP + H2O + H+ → Ammonium + XTP  (cytosol)
   Genes: none (spontaneous)

42. Nucleoside triphosphate pyrophosphorylase (xtp) (NTPP11), EC 3.6.1.-, 3.6.1.66
   H2O + XTP → H+ + Diphosphate + Xanthosine 5'-phosphate  (cytosol)
   Genes: XP_001612812.1

43. Guanylate cyclase (GUACYC), EC 4.6.1.1, 4.6.1.2
   GTP → 3',5'-Cyclic GMP + Diphosphate  (cytosol)
   Genes: XP_001608604.1 or XP_001615499.1 or XP_001615702.1 or XP_001616389.1

44. 3',5'-cyclic-nucleotide phosphodiesterase (PDE4), EC 3.1.4.17, 3.1.4.35
   3',5'-Cyclic GMP + H2O → GMP + H+  (cytosol)
   Genes: XP_001612930.1 or XP_001613926.1 or XP_001615684.1 or XP_001616568.1 or XP_001617140.1 or XP_001617141.1

45. Nucleoside diphosphatase  GDP (NDP3), EC 3.6.1.42, 3.6.1.5, 3.6.1.6
   GDP + H2O → GMP + H+ + Phosphate  (cytosol)
   Genes: XP_001614269.1 or XP_001615648.1

46. Nucleoside-diphosphate kinase (ATP:GDP) (NDPK1), EC 2.7.4.6
   ATP + GDP ⇌ ADP + GTP  (cytosol)
   Genes: XP_001613100.1 or XP_001616081.1 or XP_001616447.1

47. Nucleoside-diphosphate kinase (ATP:UDP) (NDPK2), EC 2.7.4.6
   ATP + UDP ⇌ ADP + UTP  (cytosol)
   Genes: XP_001613100.1 or XP_001616081.1 or XP_001616447.1

48. Nucleoside triphosphate pyrophosphorylase (utp) (NTPP8), EC 3.6.1.8, 3.6.1.9
   H2O + UTP → H+ + Diphosphate + UMP  (cytosol)
   Genes: XP_001617064.1

49. UMP kinase (UMPK), EC 2.7.4.14, 2.7.4.22, 2.7.4.4
   ATP + UMP ⇌ ADP + UDP  (cytosol)
   Genes: XP_001613521.1

50. Nicotinate-nucleotide adenylyltransferase (NNATr), EC 2.7.7.1, 2.7.7.18
   ATP + H+ + Nicotinate D-ribonucleotide ⇌ Deamino-NAD+ + Diphosphate  (cytosol)
   Genes: XP_001615594.1

51. 5'-nucleotidase (AMP) (NTD7), EC 3.1.3.5
   AMP + H2O → Adenosine + Phosphate  (cytosol)
   Genes: XP_001617155.1

52. Adenosine deaminase (ADA), EC 3.5.4.4
   Adenosine + H2O + H+ → Inosine + Ammonium  (cytosol)
   Genes: XP_001608474.1

53. 5'-nucleotidase (dGMP) (NTD8), EC 3.1.3.5, 3.1.3.89
   DGMP + H2O → Deoxyguanosine + Phosphate  (cytosol)

54. Nucleoside-triphosphatase (GTP) (NTP3), EC 3.6.1.15, 3.6.1.5, 3.6.5.1, 3.6.5.2, 3.6.5.3, 3.6.5.4, 3.6.5.5, 3.6.5.6
   GTP + H2O → GDP + H+ + Phosphate  (cytosol)
   Genes: XP_001615255.1 or XP_001616049.1 or XP_001616094.1 or XP_001616895.1 or (XP_001614095.1 and XP_001616049.1)

55. Ribonucleoside-diphosphate reductase (ADP) (RNDR1), EC 1.17.4.1
   ADP + Reduced thioredoxin → DADP + H2O + Oxidized thioredoxin  (cytosol)
   Genes: (XP_001616604.1 and XP_001616894.1) or (XP_001614788.1 and XP_001616604.1 and XP_001616894.1) or (XP_001615815.1 and XP_001616604.1 and XP_001616894.1) or (XP_001614470.1 and XP_001615815.1 and XP_001616604.1 and XP_001616894.1)

56. Ribonucleoside-diphosphate reductase (ADP) (glutaredoxin) (RNDR1b)
   ADP + Glutaredoxin (reduced) → DADP + Glutaredoxin (oxidized) + H2O  (cytosol)
   Genes: XP_001616093.1 or (XP_001616604.1 and XP_001616894.1) or (XP_001614470.1 and XP_001616604.1 and XP_001616894.1) or (XP_001613085.1 and XP_001614470.1 and XP_001616604.1 and XP_001616894.1)

57. Ribonucleoside-diphosphate reductase (GDP) (RNDR2), EC 1.17.4.1
   GDP + Reduced thioredoxin → DGDP + H2O + Oxidized thioredoxin  (cytosol)
   Genes: (XP_001616604.1 and XP_001616894.1) or (XP_001614788.1 and XP_001616604.1 and XP_001616894.1) or (XP_001615815.1 and XP_001616604.1 and XP_001616894.1) or (XP_001614470.1 and XP_001615815.1 and XP_001616604.1 and XP_001616894.1)

58. Ribonucleoside-diphosphate reductase (GDP) (glutaredoxin) (RNDR2b)
   GDP + Glutaredoxin (reduced) → DGDP + Glutaredoxin (oxidized) + H2O  (cytosol)
   Genes: XP_001616093.1 or (XP_001616604.1 and XP_001616894.1) or (XP_001614470.1 and XP_001616604.1 and XP_001616894.1) or (XP_001613085.1 and XP_001614470.1 and XP_001616604.1 and XP_001616894.1)

59. Ribonucleoside-diphosphate reductase (UDP) (RNDR4), EC 1.17.4.1
   Reduced thioredoxin + UDP → DUDP + H2O + Oxidized thioredoxin  (cytosol)
   Genes: (XP_001616604.1 and XP_001616894.1) or (XP_001614788.1 and XP_001616604.1 and XP_001616894.1) or (XP_001615815.1 and XP_001616604.1 and XP_001616894.1) or (XP_001614470.1 and XP_001615815.1 and XP_001616604.1 and XP_001616894.1)

60. Ribonucleoside-diphosphate reductase (UDP) (glutaredoxin) (RNDR4b)
   Glutaredoxin (reduced) + UDP → DUDP + Glutaredoxin (oxidized) + H2O  (cytosol)
   Genes: XP_001616093.1 or (XP_001616604.1 and XP_001616894.1) or (XP_001614470.1 and XP_001616604.1 and XP_001616894.1) or (XP_001613085.1 and XP_001614470.1 and XP_001616604.1 and XP_001616894.1)